adenosine nucleotides degradation I in an organism or community that the file does not name
Subsystem of Generated by homology with MetaCyc database (JunGeng/Microbiota-D3), a genome-scale metabolic model of an organism or community that the file does not name. It holds 5 reactions and 4 genes.

- inosine + H2O → D-Ribose + hypoxanthine in the system. inosine nucleosidase (EC 3.2.2.2), encoded by WP_003499249.1.
- hypoxanthine + NAD+ + H2O → NADH + H+ + xanthine in the system. hypoxanthine hydroxylase;hypoxanthine dehydrogenase (EC 1.17.1.4), encoded by WP_004462027.1.
- NAD+ + H2O + xanthine ⇌ NADH + H+ + urate in the system. xanthine:NAD+ oxidoreductase;xanthine dehydrogenase (EC 1.17.1.4), encoded by WP_004462027.1.
- IMP + NAD+ + H2O ⇌ NADH + H+ + XMP in the system. IMP dehydrogenase;inosine-5'-monophosphate dehydrogenase;inosine 5'-monophosphate dehydrogenase (EC 1.1.1.205), encoded by WP_003499041.1 or WP_003499896.1.
- H2O + xanthosine → D-Ribose + xanthine in the system. xanthosine nucleosidase (EC 3.2.2.1), encoded by WP_003499249.1.

Genes: WP_003499249.1, WP_003499041.1, WP_003499896.1, WP_004462027.1